Bifidobacterium longum infantis ATCC 15697 (SysBioengLab/iLR578): Pyruvate metabolism
Organism: Bifidobacterium longum subsp. infantis
13 reactions and 13 genes.

1. aldehyde dehydrogenase (aminoacetaldehyde, nad[c]), EC 1.2.1.3
   Aminoacetaldehyde + H2O + NAD+ <=> Glycine + 2 H+ + NADH  (cytoplasm)
   Genes: Blon_1961

2. acetaldehyde dehydrogenase (acetylating), EC 1.2.1.10
   acetaldehyde + CoA + NAD+ <=> Acetyl-CoA + H+ + NADH  (cytoplasm)
   Genes: Blon_2241

3. Acetyl-CoA:carbon-dioxide ligase (ADP-forming), EC 6.4.1.2
   Acetyl-CoA + Carboxybiotin-carboxyl-carrier protein => Holocarboxylase (biotin covalent bound to Lys residue of apoC) + Malonyl-CoA  (cytoplasm)
   Genes: Blon_2285

4. phosphotransacetylase, EC 2.3.1.8
   Acetyl-CoA + phosphate <=> Acetyl phosphate + CoA  (cytoplasm)
   Genes: Blon_1730

5. acetate kinase, EC 2.7.2.1
   acetate + ATP <=> Acetyl phosphate + ADP  (cytoplasm)
   Genes: Blon_1731

6. acylphosphatase (2), EC 3.6.1.7
   Acetyl phosphate + H2O => acetate + H+ + phosphate  (cytoplasm)
   Genes: Blon_0799

7. 2-Oxogluterate synthase, EC 1.2.4.2, 1.8.1.4, 2.3.1.61
   CO2 + NADH + Succinyl-CoA => 2-Oxoglutarate + CoA + NAD+  (cytoplasm)
   Genes: Blon_1891

8. alcohol dehydrogenase (glycerol), EC 1.1.1.1
   D-Glyceraldehyde + H+ + NADH <=> Glycerol + NAD+  (cytoplasm)
   Genes: Blon_2241

9. L-Lactate dehydrogenase (ubiquinone), EC 1.1.2.3
   (S)-lactate + Ubiquinone-8 => pyruvate + Ubiquinol-8  (cytoplasm)
   Genes: Blon_1090 or Blon_0840

10. L-Lactate dehydrogenase, reversible, EC 1.1.2.3
   2 Ferricytochrome c + (S)-lactate <=> 2 Ferrocytochrome C + 2 H+ + pyruvate  (cytoplasm)
   Genes: Blon_1090 or Blon_0840

11. pyruvate formate lyase, EC 2.3.1.54
   CoA + pyruvate => Acetyl-CoA + Formate  (cytoplasm)
   Genes: Blon_1714 and Blon_1715

12. L-Lactate dehydrogenase (menaquinone), EC 1.1.2.3
   (S)-lactate + Menaquinone 8 => Menaquinol 8 + pyruvate  (cytoplasm)
   Genes: Blon_1090 or Blon_0840

13. phosphoenolpyruvate carboxylase, reversible, EC 4.1.1.31
   H+ + Oxaloacetate + phosphate <=> CO2 + H2O + Phosphoenolpyruvate  (cytoplasm)
   Genes: Blon_0052 or Blon_0059